KBase model GCF_000014125.1: Galactose metabolism
Organism: Clostridium novyi NT
3 reactions and 6 genes.
The model file names no subsystems; reactions are grouped by the subsystem or pathway that their identifiers have in BiGG, VMH, KEGG or MetaCyc, so a group may be only a fragment of its pathway.

1. ATP:D-tagatose-6-phosphate 1-phosphotransferase (rxn02314_c0), EC 2.7.1.11, 2.7.1.144, 2.7.1.56
   ATP + D-Tagatose 6-phosphate <=> ADP + H+ + D-Tagatose 1,6-biphosphate  (cytosol)
   Genes: (pfkB [NT01CX_RS09095] and pfkB [NT01CX_RS04225]) or pfkA [NT01CX_RS02130]
   KEGG R03236

2. D-tagatose 1,6-bisphosphate D-glyceraldehyde-3-phosphate-lyase (glycerone-phosphate-forming) (rxn00787_c0), EC 4.1.2.40
   D-Tagatose 1,6-biphosphate <=> Glycerone-phosphate + Glyceraldehyde3-phosphate  (cytosol)
   Genes: NT01CX_RS09100
   KEGG R01069

3. UDPglucose 4-epimerase (rxn00214_c0), EC 5.1.3.2
   UDP-glucose <=> UDP-galactose  (cytosol)
   Genes: NT01CX_RS05045 and galE [NT01CX_RS03315] and NT01CX_RS04535
   KEGG R00291

Genes: pfkB, pfkA, NT01CX_RS05045, galE, NT01CX_RS04535, NT01CX_RS09100